KBase model GCF_002211785.1: Transport
Organism: Francisella halioticida
26 reactions and 34 genes.
The model file names no subsystems; reactions are grouped by the subsystem or pathway that their identifiers have in BiGG, VMH, KEGG or MetaCyc, so a group may be only a fragment of its pathway.

reaction | equation | compartment | EC | gene rule | PMID
L-methionine R-oxide transport via ABC system | H2O [cytosol] + ATP [cytosol] + L-methionine R-oxide [extracellular space] -> ADP [cytosol] + Phosphate [cytosol] + H+ [cytosol] + L-methionine R-oxide [cytosol] | several | - | CDV26_RS07305 | -
Lead (Pb+2) ABC transporter | H2O [cytosol] + ATP [cytosol] + Pb [cytosol] -> ADP [cytosol] + Phosphate [cytosol] + H+ [cytosol] + Pb [extracellular space] | several | - | CDV26_RS09860 | -
phosphate ABC transporter permease protein | PPi [cytosol] + H+ [cytosol] -> PPi [extracellular space] + H+ [extracellular space] | several | - | CDV26_RS00840 | -
glycerol-3-phosphate transport in via proton symport | H+ [extracellular space] + Glycerol-3-phosphate [extracellular space] <-> H+ [cytosol] + Glycerol-3-phosphate [cytosol] | several | - | CDV26_RS05370 | -
nickel transport via ABC system | H2O [cytosol] + ATP [cytosol] + Ni2+ [extracellular space] -> ADP [cytosol] + Phosphate [cytosol] + H+ [cytosol] + Ni2+ [cytosol] | several | 3.6.3.24, 7.2.2.i | CDV26_RS00125 | -
cytochrome oxidase bo3 (ubiquinol-8: 2.5 protons) | 0.5 O2 [cytosol] + 2.5 H+ [cytosol] + Ubiquinol-8 [cytosol] -> H2O [cytosol] + 2.5 H+ [extracellular space] + Ubiquinone-8 [cytosol] | several | - | CDV26_RS10215 or CDV26_RS10205 or CDV26_RS10200 or CDV26_RS10210 or (CDV26_RS10225 and CDV26_RS10615 and CDV26_RS10230) or CDV26_RS10750 or (CDV26_RS05470 and CDV26_RS05475) | -
SERt2 | L-Serine [extracellular space] + H+ [extracellular space] <-> L-Serine [cytosol] + H+ [cytosol] | several | 2.A.42.-.- | CDV26_RS08835 and CDV26_RS01685 | -
D-galactonate transport via proton symport, reversible | H+ [extracellular space] + D-Galactonate [extracellular space] <-> H+ [cytosol] + D-Galactonate [cytosol] | several | - | CDV26_RS09470 | -
Mg2+-importing ATPase | H2O [cytosol] + ATP [cytosol] + Mg [extracellular space] -> ADP [cytosol] + Phosphate [cytosol] + H+ [cytosol] + Mg [cytosol] | several | 3.6.3.2, 7.2.2.m | - | -
Inorganic phosphate transporter | Phosphate [cytosol] + H+ [cytosol] -> Phosphate [extracellular space] + H+ [extracellular space] | several | 2.A.20.-.- | CDV26_RS00840 | -
Proton sodium antiport | H+ [cytosol] + Na+ [extracellular space] <-> H+ [extracellular space] + Na+ [cytosol] | several | - | CDV26_RS11140 | -
L-methionine S-oxide transport via ABC system | H2O [cytosol] + ATP [cytosol] + L-Methionine S-oxide [extracellular space] -> ADP [cytosol] + Phosphate [cytosol] + H+ [cytosol] + L-Methionine S-oxide [cytosol] | several | - | CDV26_RS07305 | -
glucose/mannose:H+ permease | D-Glucose [extracellular space] + H+ [cytosol] + D-Mannose [cytosol] <-> D-Glucose [cytosol] + H+ [extracellular space] + D-Mannose [extracellular space] | several | - | CDV26_RS05295 | -
Hypoxanthine ion-coupled transport | H+ [extracellular space] + HYXN [extracellular space] <-> H+ [cytosol] + HYXN [cytosol] | several | - | CDV26_RS10110 and CDV26_RS03200 | -
sulfate transport in via proton symport | Sulfate [extracellular space] + H+ [extracellular space] <-> Sulfate [cytosol] + H+ [cytosol] | several | 2.A.53.-.- | CDV26_RS05380 | -
TYRt6 | H+ [extracellular space] + L-Tyrosine [extracellular space] <-> H+ [cytosol] + L-Tyrosine [cytosol] | several | 2.A.3.1.- | CDV26_RS11520 and CDV26_RS06445 and CDV26_RS00885 and CDV26_RS02825 and CDV26_RS07310 and CDV26_RS02870 | -
O2 transport via diffusion | O2 [extracellular space] <-> O2 [cytosol] | several | - | - | -
choline transport via proton symport | H+ [extracellular space] + Choline [extracellular space] <-> H+ [cytosol] + Choline [cytosol] | several | - | CDV26_RS01635 | -
CO2 transporter via diffusion | CO2 [extracellular space] <-> CO2 [cytosol] | several | - | - | -
Ammonia transport via diffusion | NH3 [extracellular space] -> NH3 [cytosol] | several | - | - | -
chlorideion transport out via diffusion | Cl- [extracellular space] -> Cl- [cytosol] | several | - | - | -
cobalt transport in/out via permease (no H+) | Co2+ [extracellular space] -> Co2+ [cytosol] | several | - | - | -
Copper transport via ABC system | H2O [cytosol] + ATP [cytosol] + Cu2+ [extracellular space] -> ADP [cytosol] + Phosphate [cytosol] + Cu2+ [cytosol] + H+ [cytosol] | several | - | CDV26_RS09860 | -
Copper-transporting ATPase | H2O [cytosol] + ATP [cytosol] + Cu2+ [cytosol] -> ADP [cytosol] + Phosphate [cytosol] + Cu2+ [extracellular space] + H+ [cytosol] | several | 3.6.3.-, 3.6.3.4, 3.A.3.-.- | CDV26_RS09860 | -
EX_pro_L_e | L-Proline [cytosol] <-> L-Proline [extracellular space] | several | - | CDV26_RS04075 and CDV26_RS00190 and CDV26_RS05430 and CDV26_RS00195 | -
L-proline transport in via proton symport | H+ [extracellular space] + L-Proline [extracellular space] <-> H+ [cytosol] + L-Proline [cytosol] | several | - | CDV26_RS04075 and CDV26_RS00190 and CDV26_RS05430 and CDV26_RS00195 | -